TCA cycle VIII (Chlamydia) in an organism or community that the file does not name
Subsystem of SRR22360828_bin.6 (ParkinsonLab/Chicken_microbiome), a genome-scale metabolic model of an organism or community that the file does not name. It holds 8 reactions and 2 genes.

reaction | equation | compartment | EC | gene rule | PMID
(S)-malate:NAD+ oxidoreductase | NAD + L-Malate <=> H+ + NADH + Oxaloacetate | cytosol | 1.1.1.37 | k141_24516_935_1714 | -
L-Aspartate:2-oxoglutarate aminotransferase | 2-Oxoglutarate + L-Aspartate <=> L-Glutamate + Oxaloacetate | cytosol | 2.6.1.1 | k141_32762_623_1786 | -
L-Phenylalanine:2-oxoglutarate aminotransferase | 2-Oxoglutarate + L-Phenylalanine <=> L-Glutamate + Phenylpyruvate | cytosol | 2.6.1.1, 2.6.1.57, 2.6.1.27 | k141_32762_623_1786 | -
L-Tyrosine:2-oxoglutarate aminotransferase | 2-Oxoglutarate + L-Tyrosine <=> L-Glutamate + p-hydroxyphenylpyruvate | cytosol | 2.6.1.1 | k141_32762_623_1786 | -
L-Cysteine:2-oxoglutarate aminotransferase | 2-Oxoglutarate + L-Cysteine <=> L-Glutamate + Mercaptopyruvate | cytosol | 2.6.1.1 | k141_32762_623_1786 | -
L-Cysteate:2-oxoglutarate aminotransferase | 2-Oxoglutarate + L-Cysteate <=> L-Glutamate + 3-Sulfopyruvate | cytosol | 2.6.1.1 | k141_32762_623_1786 | -
3-Sulfino-L-alanine:2-oxoglutarate aminotransferase | 2-Oxoglutarate + 3-Sulfinoalanine <=> L-Glutamate + 3-Sulfinopyruvate | cytosol | 2.6.1.1 | k141_32762_623_1786 | -
L-erythro-4-Hydroxyglutamate:2-oxoglutarate aminotransferase | 2-Oxoglutarate + (2S,4R)-2-amino-4-hydroxypentanedioate <=> L-Glutamate + (2R)-2-hydroxy-4-oxopentanedioate | cytosol | 2.6.1.1 | k141_32762_623_1786 | -